bg11-EX_photon_e:127.48-EX_fe2_e:6.61eminus05-EX_fe3_e:6.02eminus05-deletion_IsiA_24h_30Context_Model (extrevaro/e-merlin): Glycolysis / Gluconeogenesis
Organism: an organism or community that the file does not name
19 reactions and 31 genes.
The model file names no subsystems; reactions are grouped by the subsystem or pathway that their identifiers have in BiGG, VMH, KEGG or MetaCyc, so a group may be only a fragment of its pathway.

- D-Glycerate 2-phosphate ⇌ H2O + Phosphoenolpyruvate in the cytosol. Enolase (EC 4.2.1.11), encoded by SGL_RS17675.
- ADP C10H12N5O10P2 + H+ + Phosphoenolpyruvate → ATP C10H12N5O13P3 + Pyruvate in the cytosol. Pyruvate kinase (EC 2.7.1.40), encoded by SGL_RS07035 or SGL_RS15640.
- Coenzyme A + Pyruvate + 2 Oxidized ferredoxin → H+ + CO2 + Acetyl-CoA + 2 Reduced ferredoxin in the cytosol. Pyruvate-ferredoxin oxidoreductase (EC 1.2.7.1, 1.2.7.11), encoded by SGL_RS16420.
- H2O + ATP C10H12N5O13P3 + Pyruvate → 2 H+ + Phosphate + AMP C10H12N5O7P + Phosphoenolpyruvate in the cytosol. Phosphoenolpyruvate synthase (EC 2.7.9.2), encoded by SGL_RS15890.
- Nicotinamide adenine dinucleotide + Coenzyme A + Pyruvate → Nicotinamide adenine dinucleotide - reduced + CO2 + Acetyl-CoA in the cytosol. Pyruvate dehydrogenase (EC 1.2.1, 1.2.1.51, 1.2.4.1), encoded by SGL_RS02780 or SGL_RS12465 or (SGL_RS06345 and SGL_RS12345).
- D-Glycerate 2-phosphate ⇌ 3-Phospho-D-glycerate in the cytosol. Phosphoglycerate mutase (EC 5.4.2.1, 5.4.2.11, 5.4.2.12), encoded by SGL_RS02245 or SGL_RS06605 or SGL_RS12450 or SGL_RS14390.
- ATP C10H12N5O13P3 + 3-Phospho-D-glycerate ⇌ ADP C10H12N5O10P2 + 3-Phospho-D-glyceroyl phosphate in the cytosol. Phosphoglycerate kinase (EC 2.7.2.3), encoded by SGL_RS11980.
- H+ + Nicotinamide adenine dinucleotide phosphate - reduced + 3-Phospho-D-glyceroyl phosphate → Nicotinamide adenine dinucleotide phosphate + Phosphate + Glyceraldehyde 3-phosphate in the cytosol. Glyceraldehyde-3-phosphate dehydrogenase (NAD(P)+) (phosphorylating) (EC 1.2.1.13, 1.2.1.59), encoded by SGL_RS17045.
- D-Fructose 1,6-bisphosphate ⇌ Glyceraldehyde 3-phosphate + Dihydroxyacetone phosphate in the cytosol. Fructose-bisphosphate aldolase (EC 4.1.2.13), encoded by SGL_RS11345 or SGL_RS13385.
- Dihydroxyacetone phosphate ⇌ Glyceraldehyde 3-phosphate in the cytosol. Triose-phosphate isomerase (EC 5.3.1.1), encoded by SGL_RS13180.
- ATP C10H12N5O13P3 + D-Glucose → ADP C10H12N5O10P2 + D-Glucose 6-phosphate + H+ in the cytosol. Hexokinase (D-glucose:ATP) (EC 2.7.1.1, 2.7.1.2), encoded by SGL_RS12595 or SGL_RS15590.
- D-Glucose 6-phosphate ⇌ D-Fructose 6-phosphate in the cytosol. Glucose-6-phosphate isomerase (EC 5.3.1.9), encoded by SGL_RS10125.
- ATP C10H12N5O13P3 + D-Fructose 6-phosphate → ADP C10H12N5O10P2 + H+ + D-Fructose 1,6-bisphosphate in the cytosol. Phosphofructokinase (EC 2.7.1.11), encoded by SGL_RS03255 or SGL_RS16400.
- H2O + D-Fructose 1,6-bisphosphate → Phosphate + D-Fructose 6-phosphate in the cytosol. Fructose-bisphosphatase (EC 3.1.3.11), encoded by SGL_RS09170 or SGL_RS11420.
- Phosphate + Branching glycogen → D-Glucose 1-phosphate in the cytosol. Glycogen phosphorylase (EC 2.4.1.1), encoded by SGL_RS06895 or SGL_RS07100.
- ATP C10H12N5O13P3 + H+ + D-Glucose 1-phosphate → Diphosphate + ADPglucose C16H23N5O15P2 in the cytosol. Glucose-1-phosphate adenylyltransferase (EC 2.7.7.27), encoded by SGL_RS18090.
- ADPglucose C16H23N5O15P2 → ADP C10H12N5O10P2 + H+ + Glycogen C6H10O5 in the cytosol. Glycogen synthase (ADPGlc) (EC 2.4.1.21), encoded by SGL_RS02105 or SGL_RS12525.
- Glycogen C6H10O5 → Branching glycogen in the cytosol. 1,4-alpha-glucan branching enzyme (glycogen -> bglycogen) (EC 2.4.1.18), encoded by SGL_RS12820.
- Phosphate + Glycogen C6H10O5 → D-Glucose 1-phosphate in the cytosol. Glycogen phosphorylase, encoded by SGL_RS06895 or SGL_RS07100.

Genes: SGL_RS17675, SGL_RS11345, SGL_RS13385, SGL_RS09170, SGL_RS11420, SGL_RS17045, SGL_RS06895, SGL_RS07100, SGL_RS12820, SGL_RS18090, SGL_RS02105, SGL_RS12525, SGL_RS16420, SGL_RS03255, SGL_RS16400, SGL_RS02245, SGL_RS06605, SGL_RS12450, SGL_RS14390, SGL_RS07035, SGL_RS15640, SGL_RS10125, SGL_RS11980, SGL_RS13180, SGL_RS15890, SGL_RS12595, SGL_RS15590, SGL_RS02780, SGL_RS12465, SGL_RS06345, SGL_RS12345